Zeatin biosynthesis in Gallibacterium anatis (strain UMN179)
Subsystem of Path2Models BMID000000141835, a genome-scale metabolic model of Gallibacterium anatis (strain UMN179). It holds 1 reaction and 1 gene.
The model assigns no subsystems; reactions are grouped by the KEGG pathway of their KEGG reaction, so a group may be only a fragment of its pathway. Arrows are two-way because the pipeline did not curate directions.

- Dimethylallyl diphosphate + polynucleotide <=> diphosphate(3-) + tRNA containing 6-isopentenyladenosine in the intracellular. delta2-isopentenyl-diphosphate:tRNA isopentenyltransferase (EC 2.5.1.75, 2.5.1.8), encoded by UMN179_01961.